Galactose metabolism in an organism or community that the file does not name
Subsystem of SRR9221964.asm1 (Gibbons-Lab/2021_microbiome_course_data), a genome-scale metabolic model of an organism or community that the file does not name. It holds 7 reactions and 8 genes.
The model file names no subsystems; reactions are grouped by the subsystem or pathway that their identifiers have in BiGG, VMH, KEGG or MetaCyc, so a group may be only a fragment of its pathway.

- D-Galactose 6-phosphate <=> D-Tagatose 6-phosphate in the cytosol. Galactose-6-phosphate isomerase, encoded by k141_1545_65.
- CTP + D-Tagatose 6-phosphate => CDP + H+ + D-Tagatose 1,6-biphosphate in the cytosol. CT6PT, encoded by k141_24_12.
- ITP + D-Tagatose 6-phosphate => H+ + IDP + D-Tagatose 1,6-biphosphate in the cytosol. IT6PT, encoded by k141_1545_41 or k141_1680_17.
- D-Tagatose 6-phosphate + UTP => H+ + D-Tagatose 1,6-biphosphate + UDP in the cytosol. UT6PT, encoded by k141_24_12.
- Beta D-Galactose => D-Galactose in the cytosol. Aldose 1-epimerase (galactose) (EC 5.1.3.3), encoded by k141_1383_7 or k141_1572_50.
- Alpha-D-Galactose 1-phosphate + H+ + UTP <=> Diphosphate + UDPgalactose in the cytosol. Galactose 1 phosphate uridylyltransferase (EC 2.7.7.10, 2.7.7.64), encoded by k141_1572_47.
- H2O + Raffinose => D-Galactose + Sucrose in the cytosol. Raffinose galactohydrolase (EC 3.2.1.22), encoded by k141_1105_60.